Mycobacterium_fortuitum_subsp_fortuitum_DSM_46621 (opencobra/cobratoolbox): ROS detoxification
Organism: Mycolicibacterium fortuitum
3 reactions and 12 genes.

1. superoxide dismutase (SPODM), EC 1.15.1.1
   2 H+ + 2 superoxide → O2 + Hydrogen peroxide  (cytosol)
   Genes: g.25575.CDS.3799

2. hydrogen peroxide reductase (thioredoxin) (THIORDXi), EC 1.11.1.15, 1.11.1.16
   Hydrogen peroxide + Reduced thioredoxin → 2 H2O + Oxidized thioredoxin  (cytosol)
   Genes: g.25575.CDS.4084 or g.25575.CDS.3822 or g.25575.CDS.4457

3. hydrogen-peroxide:hydrogen-peroxide oxidoreductase EC:1.11.1.6 (r0010)
   2 Hydrogen peroxide → O2 + 2 H2O  (cytosol)
   Genes: (g.25575.CDS.1175 or g.25575.CDS.3004 or g.25575.CDS.4 or g.25575.CDS.225 or g.25575.CDS.1753 or g.25575.CDS.3228 or g.25575.CDS.4316 or g.25575.CDS.2616) or (g.25575.CDS.225 or g.25575.CDS.1175 or g.25575.CDS.4 or g.25575.CDS.3004 or g.25575.CDS.3228 or g.25575.CDS.1753 or g.25575.CDS.2616 or g.25575.CDS.4316)

Genes: g.25575.CDS.3799, g.25575.CDS.4084, g.25575.CDS.3822, g.25575.CDS.4457, g.25575.CDS.1175, g.25575.CDS.3004, g.25575.CDS.4, g.25575.CDS.225, g.25575.CDS.1753, g.25575.CDS.3228, g.25575.CDS.4316, g.25575.CDS.2616